One subsystem of AGORA2 Staphylococcus aureus KLT6, a genome-scale metabolic model of Staphylococcus aureus KLT6, version 2.01: 3 reactions and 3 genes.

1. L-arabinitol:NADP oxidoreductase, EC 1.1.1.21
   L-arabinitol + Nicotinamide adenine dinucleotide phosphate ⇌ L-arabinose + proton + Nicotinamide adenine dinucleotide phosphate - reduced  (cytosol)
   Genes: H059_RS1000000218010 or H059_RS1000000212870

2. L-ribulose-5-phosphate 3-epimerase, EC 5.1.3.22, 5.-.-.-
   L-Ribulose 5-phosphate ⇌ L-Xylulose 5-phosphate  (cytosol)
   Genes: 1283278.3.1077_38.peg

3. UDPglucoseNAD+ oxidoreductase, EC 1.1.1.22
   Water + 2 Nicotinamide adenine dinucleotide + UDPglucose ⇌ 3 proton + 2 Nicotinamide adenine dinucleotide - reduced + UDP-D-glucuronate  (cytosol)

Genes: H059_RS1000000218010, H059_RS1000000212870, 1283278.3.1077_38.peg

Subsystem: Pentose and glucuronate interconversions